Pathway: Chloroalkane and chloroalkene degradation - Amycolatopsis sp. TNS106
KEGG pathway amys00625
Organism: Amycolatopsis sp. TNS106 (Prokaryotes > Bacteria > Actinomycetota > Amycolatopsis)
The steps and any description are KEGG's general ones. This genome's genes are matched to them by orthology.
Only part of this genome's gene assignments is listed here.
Class: Metabolism > Xenobiotics biodegradation and metabolism

Reactions
* Chloroacetic acid => Glycolate. Chloroacetic acid + H2O <=> Glycolate + Hydrochloric acid (R05287, EC 3.8.1.3). Catalysed by haloacetate dehalogenase: CVV72_26765.
* trans-3-Chloro-2-propene-1-ol => trans-3-Chloroallyl aldehyde. trans-3-Chloro-2-propene-1-ol + NAD+ <=> trans-3-Chloroallyl aldehyde + NADH + H+ (R05233, EC 1.1.1.1). Catalysed by alcohol dehydrogenase, propanol-preferring: CVV72_05010.
* cis-3-Chloro-2-propene-1-ol => cis-3-Chloroallyl aldehyde. cis-3-Chloro-2-propene-1-ol + NAD+ <=> cis-3-Chloroallyl aldehyde + NADH + H+ (R05234, EC 1.1.1.1). Catalysed by alcohol dehydrogenase, propanol-preferring: CVV72_05010.
